A KEGG organism pathway
Organism: Synechocystis sp. PCC 6803 GT-S (Prokaryotes > Bacteria > Cyanobacteriota > Synechocystis)
Genes are placed on KEGG's reference pathway by orthology. The organism may not use every step.

## Reaction sequence 1 (genes listed for only part of it)
Step 1: GTP => 2,5-Diamino-6-(5-phospho-D-ribosylamino)pyrimidin-4(3H)-one. GTP + 4 H2O <=> Formate + 2,5-Diamino-6-(5-phospho-D-ribosylamino)pyrimidin-4(3H)-one + 2 Orthophosphate (R00425, EC 3.5.4.25). Catalysed by 3,4-dihydroxy 2-butanone 4-phosphate synthase / GTP cyclohydrolase II: ribA (SYNGTS_1615).
Step 2: 2,5-Diamino-6-(5-phospho-D-ribosylamino)pyrimidin-4(3H)-one => 5-Amino-6-(5'-phosphoribosylamino)uracil. 2,5-Diamino-6-(5-phospho-D-ribosylamino)pyrimidin-4(3H)-one + H2O <=> 5-Amino-6-(5'-phosphoribosylamino)uracil + Ammonia (R03459, EC 3.5.4.26). Catalysed by diaminohydroxyphosphoribosylaminopyrimidine deaminase / 5-amino-6-(5-phosphoribosylamino)uracil reductase: ribG (SYNGTS_2332).
Step 3: 5-Amino-6-(5'-phosphoribosylamino)uracil => 5-Amino-6-(5'-phospho-D-ribitylamino)uracil. 5-Amino-6-(5'-phospho-D-ribitylamino)uracil + NADP+ <=> 5-Amino-6-(5'-phosphoribosylamino)uracil + NADPH + H+ (R03458, EC 1.1.1.193). Catalysed by diaminohydroxyphosphoribosylaminopyrimidine deaminase / 5-amino-6-(5-phosphoribosylamino)uracil reductase: ribG.
Step 4: 5-Amino-6-(5'-phospho-D-ribitylamino)uracil => 5-Amino-6-(1-D-ribitylamino)uracil. Reaction R07280. No gene is listed for this step.
Step 5: New starting compound: D-Ribulose 5-phosphate => L-3,4-Dihydroxybutan-2-one 4-phosphate. D-Ribulose 5-phosphate <=> L-3,4-Dihydroxybutan-2-one 4-phosphate + Formate (R07281, EC 4.1.99.12). Catalysed by 3,4-dihydroxy 2-butanone 4-phosphate synthase / GTP cyclohydrolase II: ribA.
Step 6: 5-Amino-6-(1-D-ribitylamino)uracil + L-3,4-Dihydroxybutan-2-one 4-phosphate => 6,7-Dimethyl-8-(D-ribityl)lumazine. 5-Amino-6-(1-D-ribitylamino)uracil + L-3,4-Dihydroxybutan-2-one 4-phosphate <=> 6,7-Dimethyl-8-(D-ribityl)lumazine + 2 H2O + Orthophosphate (R04457, EC 2.5.1.78). Catalysed by 6,7-dimethyl-8-ribityllumazine synthase: ribH (SYNGTS_0993).
Step 7: 6,7-Dimethyl-8-(D-ribityl)lumazine => Riboflavin. 2 6,7-Dimethyl-8-(D-ribityl)lumazine <=> Riboflavin + 5-Amino-6-(1-D-ribitylamino)uracil (R00066, EC 2.5.1.9). Catalysed by riboflavin synthase: ribC (SYNGTS_2064).
Step 8: Riboflavin => FMN. ATP + Riboflavin <=> ADP + FMN (R00549, EC 2.7.1.26). Catalysed by riboflavin kinase / FMN adenylyltransferase: ribF (SYNGTS_1120).
Step 9: FMN => FAD. ATP + FMN <=> Diphosphate + FAD (R00161, EC 2.7.7.2). Catalysed by riboflavin kinase / FMN adenylyltransferase: ribF.

## Further reactions
Dimethylallyl phosphate + Reduced FMN => Prenylated FMNH2. Dimethylallyl phosphate + Reduced FMN <=> Prenylated FMNH2 + Orthophosphate (R11225, EC 2.5.1.129). Catalysed by flavin prenyltransferase: ubiX (SYNGTS_0182).
Dimethylallyl diphosphate => Dimethylallyl phosphate. Dimethylallyl diphosphate + H2O <=> Dimethylallyl phosphate + Orthophosphate (R12896, EC 3.6.1.-). Catalysed by ADP-ribose diphosphatase: sll1054 (SYNGTS_0070), slr2078 (SYNGTS_0839).

## Compounds on the reference map, across all species
FAD; GTP; FMN; D-Ribulose 5-phosphate; Dimethylallyl diphosphate; Riboflavin; Ribitol; Reduced riboflavin; 5-Amino-6-(5'-phosphoribosylamino)uracil; 2,5-Diamino-6-(5-phospho-D-ribosylamino)pyrimidin-4(3H)-one; FADH2; Prenol; Lumichrome; Reduced FMN; Dimethylbenzimidazole; 6,7-Dimethyl-8-(D-ribityl)lumazine; 5-Amino-6-(5'-phospho-D-ribitylamino)uracil; 5-Amino-6-(1-D-ribitylamino)uracil; 7-Hydroxy-6-methyl-8-ribityllumazine; L-3,4-Dihydroxybutan-2-one 4-phosphate; 2-Amino-5-formylamino-6-(5-phospho-D-ribosylamino)pyrimidin-4(3H)-one; 2,5-Diamino-6-(5-phospho-D-ribitylamino)pyrimidin-4(3H)-one; Dimethylallyl phosphate; Prenylated FMNH2

The pathway described above: Riboflavin metabolism - Synechocystis sp. PCC 6803 GT-S
KEGG pathway syy00740
Class: Metabolism > Metabolism of cofactors and vitamins

## Related pathways
Pentose phosphate pathway; Pentose and glucuronate interconversions; Purine metabolism; Porphyrin metabolism; Terpenoid backbone biosynthesis
